One subsystem of Path2Models BMID000000142823, a genome-scale metabolic model of Pyrococcus sp. ST04: 7 reactions and 8 genes.
The model assigns no subsystems; reactions are grouped by the KEGG pathway of their KEGG reaction, so a group may be only a fragment of its pathway. Arrows are two-way because the pipeline did not curate directions.

reaction | equation | compartment | EC | gene rule | PMID
L-Glutamate:ammonia ligase (ADP-forming) | H(+) + L-glutamine zwitterion + ADP + phosphate ⇌ NH4(+) + ATP + L-glutamate | intracellular | 6.3.1.2 | glnA [Py04_0623] | -
L-Glutamate:NADP+ oxidoreductase (transaminating) | H(+) + 2-oxoglutarate + L-glutamine zwitterion + NADPH ⇌ NADP(+) + 2 L-glutamate | intracellular | 1.4.1.13 | gltA [Py04_0009] or gltA [Py04_0990] or gltA [Py04_1134] or PY04_RS09055 [Py04_1734] or PY04_RS03675 [Py04_0704] or gdhA [Py04_1480] or PY04_RS08445 [Py04_1613] or asnB [Py04_1033] | -
L-glutamate:NAD+ oxidoreductase (transaminating) | H(+) + NADH(2-) + 2-oxoglutarate + L-glutamine zwitterion ⇌ NAD(+) + 2 L-glutamate | intracellular | 1.4.1.14 | gltA [Py04_0009] or gltA [Py04_0990] or gltA [Py04_1134] or PY04_RS09055 [Py04_1734] or PY04_RS03675 [Py04_0704] or gdhA [Py04_1480] or PY04_RS08445 [Py04_1613] or asnB [Py04_1033] | -
L-glutamate:NAD+ oxidoreductase (deaminating) | H2O + NAD(+) + L-glutamate ⇌ H(+) + NADH(2-) + NH4(+) + 2-oxoglutarate | intracellular | 1.4.1.2, 1.4.1.3, 1.4.1.4 | gdhA [Py04_1480] or gltA [Py04_0009] or PY04_RS03675 [Py04_0704] or gltA [Py04_0990] or gltA [Py04_1134] or PY04_RS08445 [Py04_1613] or PY04_RS09055 [Py04_1734] | -
L-Glutamate:NADP+ oxidoreductase (deaminating) | H2O + NADP(+) + L-glutamate ⇌ H(+) + NH4(+) + 2-oxoglutarate + NADPH | intracellular | 1.4.1.13, 1.4.1.2, 1.4.1.3, 1.4.1.4 | gdhA [Py04_1480] or gltA [Py04_0009] or PY04_RS03675 [Py04_0704] or gltA [Py04_0990] or gltA [Py04_1134] or PY04_RS08445 [Py04_1613] or PY04_RS09055 [Py04_1734] | -
Carbon-dioxide:ammonia ligase (ADP-forming,carbamate-phosphorylating) | 3 H(+) + carbamoyl phosphate(2-) + 2 ADP + phosphate ⇌ CO(2) + NH4(+) + H2O + 2 ATP | intracellular | 6.3.4.16 | arcC [Py04_0751] | -
ATP:carbamate phosphotransferase | ATP + carbamate ⇌ carbamoyl phosphate(2-) + ADP | intracellular | 2.7.2.2, 6.3.4.16 | arcC [Py04_0751] | -

Genes: gltA, PY04_RS09055, PY04_RS03675, gdhA, PY04_RS08445, asnB, glnA, arcC

Subsystem: Nitrogen metabolism